Pathway: Citrate cycle (TCA cycle) - Treponema pallidum subsp. pertenue Gauthier
KEGG pathway tpg00020
Organism: Treponema pallidum subsp. pertenue Gauthier (Prokaryotes > Bacteria > Spirochaetota > Treponema)
The steps and any description are KEGG's general ones. This genome's genes are matched to them by orthology.
Class: Metabolism > Carbohydrate metabolism

Reactions:
  Pyruvate <=> Acetyl-CoA. 2 Reduced ferredoxin + Acetyl-CoA + CO2 + 2 H+ <=> 2 Oxidized ferredoxin + Pyruvate + CoA (R01196, EC 1.2.7.1). Catalysed by pyruvate-ferredoxin/flavodoxin oxidoreductase: TPEGAU_0939.
  Oxaloacetate => Phosphoenolpyruvate. GTP + Oxaloacetate <=> GDP + Phosphoenolpyruvate + CO2 (R00431, EC 4.1.1.32). Catalysed by phosphoenolpyruvate carboxykinase (GTP): pckG (TPEGAU_0122).
  Oxaloacetate => Phosphoenolpyruvate. ITP + Oxaloacetate <=> IDP + Phosphoenolpyruvate + CO2 (R00726, EC 4.1.1.32). Catalysed by phosphoenolpyruvate carboxykinase (GTP): pckG.

Modules complete in this genome:
  Pyruvate oxidation, pyruvate => acetyl-CoA (M00307)
